Cardiolipin Biosynthesis CL(18:0/20:2(11Z,14Z)/22:5(4Z,7Z,10Z,13Z,16Z)/18:1(9Z)) (SMP0651046)

Organism: Rattus norvegicus
Category: Metabolite Pathway / Metabolic
Propagated by homology from SMP0213139

Description
Cardiolipin (CL) is an important component of the inner mitochondrial membrane where it constitutes about 20% of the total lipid composition. It is essential for the optimal function of numerous enzymes that are involved in mitochondrial energy metabolism (Wikipedia). Cardiolipin biosynthesis occurs mainly in the mitochondria, but there also exists an alternative synthesis route for CDP-diacylglycerol that takes place in the endoplasmic reticulum. This second route may supplement this pathway. All membrane-localized enzymes are coloured dark green in the image. First, dihydroxyacetone phosphate (or glycerone phosphate) from glycolysis is used by the cytosolic enzyme glycerol-3-phosphate dehydrogenase [NAD(+)] to synthesize sn-glycerol 3-phosphate. Second, the mitochondrial outer membrane enzyme glycerol-3-phosphate acyltransferase esterifies an acyl-group to the sn-1 position of sn-glycerol 3-phosphate to form 1-acyl-sn-glycerol 3-phosphate (lysophosphatidic acid or LPA). Third, the enzyme 1-acyl-sn-glycerol-3-phosphate acyltransferase converts LPA into phosphatidic acid (PA or 1,2-diacyl-sn-glycerol 3-phosphate) by esterifying an acyl-group to the sn-2 position of the glycerol backbone. PA is then transferred to the inner mitochondrial membrane to continue cardiolipin synthesis. Fourth, magnesium-dependent phosphatidate cytidylyltransferase catalyzes the conversion of PA into CDP-diacylglycerol. Fifth, CDP-diacylglycerol--glycerol-3-phosphate 3-phosphatidyltransferase synthesizes phosphatidylglycerophosphate (PGP). Sixth, phosphatidylglycerophosphatase and protein-tyrosine phosphatase dephosphorylates PGP to form phosphatidylglycerol (PG). Last, cardiolipin synthase catalyzes the synthesis of cardiolipin by transferring a phosphatidyl group from a second CDP-diacylglycerol to PG. It requires a divalent metal cation cofactor.

References
PMID 15057822, PMID 22673903, PMID 15489334, PMID 15632090